# Biosynthesis of cofactors - Streptomyces drozdowiczii (part 1 of 2)
KEGG pathway sdrz01240
Organism: Streptomyces drozdowiczii (Prokaryotes > Bacteria > Actinomycetota > Streptomyces)
The steps and any description are KEGG's general ones. This genome's genes are matched to them by orthology.
Class: Pathway map

Cobalamin biosynthesis, cobyrinate a,c-diamide => cobalamin (module M00122, complete in this genome):
(1) Cob(II)yrinate a,c diamide => Adenosyl cobyrinate a,c diamide. 2 ATP + 2 Cob(II)yrinate a,c diamide + [Reduced NADPH---hemoprotein reductase] <=> 2 Triphosphate + 2 Adenosyl cobyrinate a,c diamide + [Oxidized NADPH---hemoprotein reductase] (R12184, EC 2.5.1.17). Catalysed by cob(I)alamin adenosyltransferase: NEH16_09565; cob(I)alamin adenosyltransferase: cobO (NEH16_24835).
(2) Adenosyl cobyrinate a,c diamide => Adenosyl cobyrinate hexaamide. Adenosyl cobyrinate a,c diamide + 4 L-Glutamine + 4 ATP + 4 H2O <=> Adenosyl cobyrinate hexaamide + 4 L-Glutamate + 4 Orthophosphate + 4 ADP (R05225, EC 6.3.5.10). Catalysed by adenosylcobyric acid synthase: NEH16_24845.
(3) Adenosyl cobyrinate hexaamide => Adenosyl cobinamide. ATP + Adenosyl cobyrinate hexaamide + (R)-1-Aminopropan-2-ol <=> ADP + Orthophosphate + Adenosyl cobinamide (R07302, EC 6.3.1.10). Catalysed by adenosylcobinamide-phosphate synthase: NEH16_24850.
(4) Adenosyl cobinamide => Adenosyl cobinamide phosphate. Adenosyl cobinamide + ATP <=> Adenosyl cobinamide phosphate + ADP (R05221, EC 2.7.1.156). Catalysed by adenosylcobinamide kinase / adenosylcobinamide-phosphate guanylyltransferase: NEH16_23250. Alternatively: Adenosyl cobinamide + GTP <=> Adenosyl cobinamide phosphate + GDP (R06558, EC 2.7.1.156). Catalysed by adenosylcobinamide kinase / adenosylcobinamide-phosphate guanylyltransferase: NEH16_23250.
- Alternative to steps 3-4: Adenosyl cobyrinate hexaamide => Adenosyl cobinamide phosphate. Adenosyl cobyrinate hexaamide + D-1-Aminopropan-2-ol O-phosphate + ATP <=> Adenosyl cobinamide phosphate + ADP + Orthophosphate (R06529, EC 6.3.1.10). Catalysed by adenosylcobinamide-phosphate synthase: NEH16_24850.
(5) Adenosyl cobinamide phosphate => Adenosine-GDP-cobinamide. Adenosyl cobinamide phosphate + GTP <=> Adenosine-GDP-cobinamide + Diphosphate (R05222, EC 2.7.7.62). Catalysed by adenosylcobinamide kinase / adenosylcobinamide-phosphate guanylyltransferase: NEH16_23250.
(6) New starting compound: Dimethylbenzimidazole => N1-(5-Phospho-alpha-D-ribosyl)-5,6-dimethylbenzimidazole. Nicotinate D-ribonucleotide + Dimethylbenzimidazole <=> Nicotinate + N1-(5-Phospho-alpha-D-ribosyl)-5,6-dimethylbenzimidazole + H+ (R04148, EC 2.4.2.21). Catalysed by nicotinate-nucleotide--dimethylbenzimidazole phosphoribosyltransferase: NEH16_23245.
(7) N1-(5-Phospho-alpha-D-ribosyl)-5,6-dimethylbenzimidazole => alpha-Ribazole. N1-(5-Phospho-alpha-D-ribosyl)-5,6-dimethylbenzimidazole + H2O <=> alpha-Ribazole + Orthophosphate (R04594, EC 3.1.3.73). Catalysed by ribonuclease H / adenosylcobalamin/alpha-ribazole phosphatase: NEH16_22635.
(8) Adenosine-GDP-cobinamide + alpha-Ribazole => Cobamide coenzyme. Cobamide coenzyme + GMP <=> Adenosine-GDP-cobinamide + alpha-Ribazole (R05223, EC 2.7.8.26). Catalysed by adenosylcobinamide-GDP ribazoletransferase: NEH16_23230.

NAD biosynthesis, aspartate => quinolinate => NAD (module M00115, complete in this genome):
(1) L-Aspartate => Iminoaspartate. L-Aspartate + NAD+ <=> Iminoaspartate + NADH + H+ (R07410, EC 1.4.1.21). Catalysed by aspartate dehydrogenase: NEH16_24080. Alternatively: L-Aspartate + NADP+ <=> Iminoaspartate + NADPH + H+ (R07407, EC 1.4.1.21). Catalysed by aspartate dehydrogenase: NEH16_24080.
(2) Iminoaspartate => Quinolinate. Quinolinate + 2 H2O + Orthophosphate <=> Iminoaspartate + Glycerone phosphate (R04292, EC 2.5.1.72). Catalysed by quinolinate synthase: nadA (NEH16_23340).
(3) Quinolinate => Nicotinate D-ribonucleotide. Nicotinate D-ribonucleotide + Diphosphate + CO2 <=> Quinolinate + 5-Phospho-alpha-D-ribose 1-diphosphate (R03348, EC 2.4.2.19). Catalysed by nicotinate-nucleotide pyrophosphorylase (carboxylating): nadC (NEH16_17650).
(4) Nicotinate D-ribonucleotide => Deamino-NAD+. ATP + Nicotinate D-ribonucleotide <=> Diphosphate + Deamino-NAD+ (R03005, EC 2.7.7.18). Catalysed by nicotinate-nucleotide adenylyltransferase: nadD (NEH16_21555).
(5) Deamino-NAD+ => NAD+. ATP + Deamino-NAD+ + L-Glutamine + H2O <=> AMP + Diphosphate + NAD+ + L-Glutamate (R00257, EC 6.3.5.1). Catalysed by NAD+ synthase (glutamine-hydrolysing): NEH16_22880.

Menaquinone biosynthesis, futalosine pathway (module M00930, complete in this genome):
(1) Chorismate => 3-[(1-Carboxyvinyl)oxy]benzoate. Chorismate <=> 3-[(1-Carboxyvinyl)oxy]benzoate + H2O (R10666, EC 4.2.1.151). Catalysed by chorismate dehydratase: NEH16_13280.
(2) 3-[(1-Carboxyvinyl)oxy]benzoate => 6-Amino-6-deoxyfutalosine. S-Adenosyl-L-methionine + 3-[(1-Carboxyvinyl)oxy]benzoate + H2O <=> 6-Amino-6-deoxyfutalosine + L-Methionine + HCO3- (R10667, EC 2.5.1.120). Catalysed by aminodeoxyfutalosine synthase: mqnE (NEH16_18095).
(3) 6-Amino-6-deoxyfutalosine => Futalosine. 6-Amino-6-deoxyfutalosine + H2O <=> Futalosine + Ammonia (R10695, EC 3.5.4.40). Catalysed by aminodeoxyfutalosine deaminase: NEH16_08315.
(4) Futalosine => Dehypoxanthine futalosine. Futalosine + H2O <=> Dehypoxanthine futalosine + Hypoxanthine (R08587, EC 3.2.2.26). Catalysed by futalosine hydrolase: NEH16_13990.
(5) Dehypoxanthine futalosine => Cyclic dehypoxanthine futalosine. Dehypoxanthine futalosine + S-Adenosyl-L-methionine <=> Cyclic dehypoxanthine futalosine + 5'-Deoxyadenosine + L-Methionine (R08588, EC 1.21.98.1). Catalysed by cyclic dehypoxanthinyl futalosine synthase: mqnC (NEH16_13270).
(6) Cyclic dehypoxanthine futalosine => 1,4-Dihydroxy-6-naphthoate. Cyclic dehypoxanthine futalosine <=> 1,4-Dihydroxy-6-naphthoate + Glycerone (R08589, EC 4.1.99.29). Catalysed by 5,8-dihydroxy-2-naphthoate synthase: NEH16_13995.

Pyrimidine ribonucleotide biosynthesis, UMP => UDP/UTP,CDP/CTP (module M00052, complete in this genome):
(1) UMP <=> UDP. ATP + UMP <=> ADP + UDP (R00158, EC 2.7.4.22). Catalysed by uridylate kinase: pyrH (NEH16_08400).
(2) UDP <=> UTP. ATP + UDP <=> ADP + UTP (R00156, EC 2.7.4.6). Catalysed by nucleoside-diphosphate kinase: ndk (NEH16_21400).
(3) UTP => CTP. ATP + UTP + Ammonia <=> ADP + Orthophosphate + CTP (R00571, EC 6.3.4.2). Catalysed by CTP synthase: NEH16_25220. Alternatively: ATP + UTP + L-Glutamine + H2O <=> ADP + Orthophosphate + CTP + L-Glutamate (R00573, EC 6.3.4.2). Catalysed by CTP synthase: NEH16_25220.
(4) CTP <=> CDP. ATP + CDP <=> ADP + CTP (R00570, EC 2.7.4.6). Catalysed by nucleoside-diphosphate kinase: ndk.

Coenzyme A biosynthesis, pantothenate => CoA (module M00120, complete in this genome):
(1) Pantothenate => D-4'-Phosphopantothenate. ATP + Pantothenate <=> ADP + D-4'-Phosphopantothenate (R03018, EC 2.7.1.33). Catalysed by type I pantothenate kinase: coaA (NEH16_12510); type III pantothenate kinase: NEH16_17655.
(2) D-4'-Phosphopantothenate => (R)-4'-Phosphopantothenoyl-L-cysteine. CTP + D-4'-Phosphopantothenate + L-Cysteine <=> CMP + Diphosphate + (R)-4'-Phosphopantothenoyl-L-cysteine (R04231, EC 6.3.2.5). Catalysed by phosphopantothenoylcysteine decarboxylase / phosphopantothenate---cysteine ligase: coaBC (NEH16_26750).
(3) (R)-4'-Phosphopantothenoyl-L-cysteine => Pantetheine 4'-phosphate. (R)-4'-Phosphopantothenoyl-L-cysteine <=> Pantetheine 4'-phosphate + CO2 (R03269, EC 4.1.1.36). Catalysed by phosphopantothenoylcysteine decarboxylase / phosphopantothenate---cysteine ligase: coaBC.
(4) Pantetheine 4'-phosphate => Dephospho-CoA. ATP + Pantetheine 4'-phosphate <=> Diphosphate + Dephospho-CoA (R03035, EC 2.7.7.3). Catalysed by pantetheine-phosphate adenylyltransferase: coaD (NEH16_08610).
(5) Dephospho-CoA => CoA. ATP + Dephospho-CoA <=> ADP + CoA (R00130, EC 2.7.1.24). Catalysed by dephospho-CoA kinase: coaE (NEH16_24250).

Adenine ribonucleotide biosynthesis, IMP => ADP,ATP (module M00049, complete in this genome):
(1) IMP => N6-(1,2-Dicarboxyethyl)-AMP. GTP + IMP + L-Aspartate <=> GDP + Orthophosphate + N6-(1,2-Dicarboxyethyl)-AMP (R01135, EC 6.3.4.4). Catalysed by adenylosuccinate synthase: NEH16_16920.
(2) N6-(1,2-Dicarboxyethyl)-AMP => AMP. N6-(1,2-Dicarboxyethyl)-AMP <=> Fumarate + AMP (R01083, EC 4.3.2.2). Catalysed by adenylosuccinate lyase: purB (NEH16_27650).
(3) AMP => ADP. ATP + AMP <=> 2 ADP (R00127, EC 2.7.4.3). Catalysed by adenylate kinase: NEH16_12585.
(4) ADP => ATP. ATP + NDP <=> ADP + Nucleoside triphosphate (R00331, EC 2.7.4.6). Catalysed by nucleoside-diphosphate kinase: ndk.

Lipoic acid biosynthesis, plants and bacteria, octanoyl-ACP => dihydrolipoyl-E2/H (module M00881, complete in this genome):
(1) Octanoyl-[acp] => [Lipoyl-carrier protein E2]-N6-octanoyl-L-lysine. Octanoyl-[acp] + Lipoyl-carrier protein E2 <=> [Lipoyl-carrier protein E2]-N6-octanoyl-L-lysine + Acyl-carrier protein (R12427, EC 2.3.1.181). Catalysed by lipoyl(octanoyl) transferase: lipB (NEH16_23165).
(2) [Lipoyl-carrier protein E2]-N6-octanoyl-L-lysine => Enzyme N6-(dihydrolipoyl)lysine. [Lipoyl-carrier protein E2]-N6-octanoyl-L-lysine + [Fe-S] cluster scaffold protein carrying a [4Fe-4S]2+ cluster + 2 S-Adenosyl-L-methionine + 2 Reduced [2Fe-2S] ferredoxin + 8 H+ <=> Enzyme N6-(dihydrolipoyl)lysine + [Fe-S] cluster scaffold protein + 2 Hydrogen sulfide + 4 Fe2+ + 2 L-Methionine + 2 5'-Deoxyadenosine + 2 Oxidized [2Fe-2S] ferredoxin (R12423, EC 2.8.1.8). Catalysed by lipoyl synthase: lipA (NEH16_23160).
(3) From the substrate of step 1: Octanoyl-[acp] => [Glycine cleavage system H]-N6-octanoyl-L-lysine. Octanoyl-[acp] + Glycine cleavage system H <=> [Glycine cleavage system H]-N6-octanoyl-L-lysine + Acyl-carrier protein (R12428, EC 2.3.1.181). Catalysed by lipoyl(octanoyl) transferase: lipB.
(4) [Glycine cleavage system H]-N6-octanoyl-L-lysine => Dihydrolipoylprotein. [Glycine cleavage system H]-N6-octanoyl-L-lysine + [Fe-S] cluster scaffold protein carrying a [4Fe-4S]2+ cluster + 2 S-Adenosyl-L-methionine + 2 Reduced [2Fe-2S] ferredoxin + 8 H+ <=> Dihydrolipoylprotein + [Fe-S] cluster scaffold protein + 2 Hydrogen sulfide + 4 Fe2+ + 2 L-Methionine + 2 5'-Deoxyadenosine + 2 Oxidized [2Fe-2S] ferredoxin (R12424, EC 2.8.1.8). Catalysed by lipoyl synthase: lipA.

Cobalamin biosynthesis, aerobic, uroporphyrinogen III => precorrin 2 => cobyrinate a,c-diamide (module M00925, partly present):
(1) Uroporphyrinogen III => Precorrin 2. 2 S-Adenosyl-L-methionine + Uroporphyrinogen III <=> 2 S-Adenosyl-L-homocysteine + Precorrin 2 (R03194, EC 2.1.1.107). Catalysed by uroporphyrin-III C-methyltransferase / precorrin-2 dehydrogenase / sirohydrochlorin ferrochelatase: cobA (NEH16_26335); uroporphyrinogen III methyltransferase / synthase: NEH16_17900.
(2) Precorrin 2 => Precorrin 3A. S-Adenosyl-L-methionine + Precorrin 2 <=> S-Adenosyl-L-homocysteine + Precorrin 3A + H+ (R03948, EC 2.1.1.130). Catalysed by precorrin-2 C20-methyltransferase / precorrin-3B C17-methyltransferase: NEH16_06175.
(3) Precorrin 3A => Precorrin 3B. Precorrin 3A + Oxygen + NADH + H+ <=> Precorrin 3B + NAD+ + H2O (R05217, EC 1.14.13.83). Catalysed by precorrin-3B synthase: cobG (NEH16_06165).
(4) Precorrin 3B => Precorrin 4. S-Adenosyl-L-methionine + Precorrin 3B <=> S-Adenosyl-L-homocysteine + Precorrin 4 (R05180, EC 2.1.1.131). Catalysed by precorrin-2 C20-methyltransferase / precorrin-3B C17-methyltransferase: NEH16_06175.
(5) Precorrin 4 => Precorrin 5. S-Adenosyl-L-methionine + Precorrin 4 <=> S-Adenosyl-L-homocysteine + Precorrin 5 (R05181, EC 2.1.1.133). Catalysed by precorrin-4/cobalt-precorrin-4 C11-methyltransferase: cobM (NEH16_06190).
(6) Precorrin 5 => Precorrin 6X. Precorrin 6X + Acetate + S-Adenosyl-L-homocysteine <=> Precorrin 5 + S-Adenosyl-L-methionine + H2O (R05219, EC 2.1.1.152). Catalysed by precorrin-6A synthase: cobF (NEH16_02230).
(7) Precorrin 6X => Precorrin 6Y. Reaction R05150. No gene is listed for this step.
(8) Precorrin 6Y => Precorrin 8X. 2 S-Adenosyl-L-methionine + Precorrin 6Y <=> 2 S-Adenosyl-L-homocysteine + Precorrin 8X + CO2 (R05149, EC 2.1.1.132). Catalysed by precorrin-6B C5,15-methyltransferase / cobalt-precorrin-6B C5,C15-methyltransferase: cbiE (NEH16_06195), cbiE (NEH16_26325).
(9) Precorrin 8X <=> Hydrogenobyrinate (R05177, EC 5.4.99.61). Catalysed by precorrin-8X/cobalt-precorrin-8 methylmutase: NEH16_06170.
(10) Hydrogenobyrinate => Hydrogenobyrinate a,c diamide. Hydrogenobyrinate + 2 L-Glutamine + 2 ATP + 2 H2O <=> Hydrogenobyrinate a,c diamide + 2 Orthophosphate + 2 L-Glutamate + 2 ADP (R05224, EC 6.3.5.9). Catalysed by cobyrinic acid a,c-diamide synthase: NEH16_24830.
(11) Hydrogenobyrinate a,c diamide => Cob(II)yrinate a,c diamide. Reaction R05227. No gene is listed for this step.

Riboflavin biosynthesis, plants and bacteria, GTP => riboflavin/FMN/FAD (module M00125, partly present):
(1) GTP => 2,5-Diamino-6-(5-phospho-D-ribosylamino)pyrimidin-4(3H)-one. GTP + 4 H2O <=> Formate + 2,5-Diamino-6-(5-phospho-D-ribosylamino)pyrimidin-4(3H)-one + 2 Orthophosphate (R00425, EC 3.5.4.25). Catalysed by 3,4-dihydroxy 2-butanone 4-phosphate synthase / GTP cyclohydrolase II: NEH16_26850.
(2) 2,5-Diamino-6-(5-phospho-D-ribosylamino)pyrimidin-4(3H)-one => 5-Amino-6-(5'-phosphoribosylamino)uracil. 2,5-Diamino-6-(5-phospho-D-ribosylamino)pyrimidin-4(3H)-one + H2O <=> 5-Amino-6-(5'-phosphoribosylamino)uracil + Ammonia (R03459, EC 3.5.4.26). Catalysed by diaminohydroxyphosphoribosylaminopyrimidine deaminase / 5-amino-6-(5-phosphoribosylamino)uracil reductase: ribD (NEH16_26835), NEH16_33375.
(3) 5-Amino-6-(5'-phosphoribosylamino)uracil => 5-Amino-6-(5'-phospho-D-ribitylamino)uracil. 5-Amino-6-(5'-phospho-D-ribitylamino)uracil + NADP+ <=> 5-Amino-6-(5'-phosphoribosylamino)uracil + NADPH + H+ (R03458, EC 1.1.1.193). Catalysed by diaminohydroxyphosphoribosylaminopyrimidine deaminase / 5-amino-6-(5-phosphoribosylamino)uracil reductase: ribD, NEH16_33375.
(4) 5-Amino-6-(5'-phospho-D-ribitylamino)uracil => 5-Amino-6-(1-D-ribitylamino)uracil. Reaction R07280. No gene is listed for this step.
(5) New starting compound: D-Ribulose 5-phosphate => L-3,4-Dihydroxybutan-2-one 4-phosphate. D-Ribulose 5-phosphate <=> L-3,4-Dihydroxybutan-2-one 4-phosphate + Formate (R07281, EC 4.1.99.12). Catalysed by 3,4-dihydroxy 2-butanone 4-phosphate synthase / GTP cyclohydrolase II: NEH16_26850.
(6) 5-Amino-6-(1-D-ribitylamino)uracil + L-3,4-Dihydroxybutan-2-one 4-phosphate => 6,7-Dimethyl-8-(D-ribityl)lumazine. 5-Amino-6-(1-D-ribitylamino)uracil + L-3,4-Dihydroxybutan-2-one 4-phosphate <=> 6,7-Dimethyl-8-(D-ribityl)lumazine + 2 H2O + Orthophosphate (R04457, EC 2.5.1.78). Catalysed by 6,7-dimethyl-8-ribityllumazine synthase: ribH (NEH16_26855).
(7) 6,7-Dimethyl-8-(D-ribityl)lumazine => Riboflavin. 2 6,7-Dimethyl-8-(D-ribityl)lumazine <=> Riboflavin + 5-Amino-6-(1-D-ribitylamino)uracil (R00066, EC 2.5.1.9). Catalysed by riboflavin synthase: NEH16_26840.
(8) Riboflavin => FMN. ATP + Riboflavin <=> ADP + FMN (R00549, EC 2.7.1.26). Catalysed by riboflavin kinase / FMN adenylyltransferase: NEH16_08165.
(9) FMN => FAD. ATP + FMN <=> Diphosphate + FAD (R00161, EC 2.7.7.2). Catalysed by riboflavin kinase / FMN adenylyltransferase: NEH16_08165.

Heme biosynthesis, plants and bacteria, glutamate => heme (module M00121, partly present):
(1) L-Glutamate => L-Glutamyl-tRNA(Glu). tRNA(Glu) + L-Glutamate + ATP <=> L-Glutamyl-tRNA(Glu) + Diphosphate + AMP (R05578, EC 6.1.1.17). Catalysed by glutamyl-tRNA synthetase: gltX (NEH16_08740).
(2) L-Glutamyl-tRNA(Glu) => (S)-4-Amino-5-oxopentanoate. L-Glutamyl-tRNA(Glu) + NADPH + H+ <=> (S)-4-Amino-5-oxopentanoate + tRNA(Glu) + NADP+ (R04109, EC 1.2.1.70). Catalysed by glutamyl-tRNA reductase: NEH16_17890.
(3) (S)-4-Amino-5-oxopentanoate => 5-Aminolevulinate. 5-Aminolevulinate <=> (S)-4-Amino-5-oxopentanoate (R02272, EC 5.4.3.8). Catalysed by glutamate-1-semialdehyde 2,1-aminomutase: hemL (NEH16_18020).
(4) 5-Aminolevulinate => Porphobilinogen. Reaction R00036. No gene is listed for this step.
(5) Porphobilinogen => Hydroxymethylbilane. Reaction R00084. No gene is listed for this step.
(6) Hydroxymethylbilane => Uroporphyrinogen III. Hydroxymethylbilane <=> Uroporphyrinogen III + H2O (R03165, EC 4.2.1.75). Catalysed by uroporphyrinogen-III synthase: NEH16_19835; uroporphyrinogen III methyltransferase / synthase: NEH16_17900.
(7) Uroporphyrinogen III => Coproporphyrinogen III. Uroporphyrinogen III <=> Coproporphyrinogen III + 4 CO2 (R03197, EC 4.1.1.37). Catalysed by uroporphyrinogen decarboxylase: hemE (NEH16_05785).
(8) Coproporphyrinogen III => Protoporphyrinogen IX. Coproporphyrinogen III + 2 S-Adenosyl-L-methionine <=> Protoporphyrinogen IX + 2 CO2 + 2 L-Methionine + 2 5'-Deoxyadenosine (R06895, EC 1.3.98.3). Catalysed by oxygen-independent coproporphyrinogen III oxidase: NEH16_03285.
(9) Protoporphyrinogen IX => Protoporphyrin. Protoporphyrinogen IX + 3 Oxygen <=> Protoporphyrin + 3 Hydrogen peroxide (R03222, EC 1.3.3.4). Catalysed by protoporphyrinogen/coproporphyrinogen III oxidase: hemG (NEH16_05770).
(10) Protoporphyrin => Heme. Protoporphyrin + Fe2+ <=> Heme + 2 H+ (R00310, EC 4.98.1.1). Catalysed by protoporphyrin/coproporphyrin ferrochelatase: NEH16_07225.

Heme biosynthesis, bacteria, glutamyl-tRNA => coproporphyrin III => heme (module M00926, partly present):
(1) L-Glutamyl-tRNA(Glu) => (S)-4-Amino-5-oxopentanoate. Reaction R04109 (NEH16_17890), as in step 2 of module M00121.
(2) (S)-4-Amino-5-oxopentanoate => 5-Aminolevulinate. Reaction R02272 (hemL), as in step 3 of module M00121.
(3) 5-Aminolevulinate => Porphobilinogen. Reaction R00036. No gene is listed for this step.
(4) Porphobilinogen => Hydroxymethylbilane. Reaction R00084. No gene is listed for this step.
(5) Hydroxymethylbilane => Uroporphyrinogen III. Reaction R03165 (NEH16_19835, NEH16_17900), as in step 6 of module M00121.
(6) Uroporphyrinogen III => Coproporphyrinogen III. Reaction R03197 (hemE), as in step 7 of module M00121.
(7) Coproporphyrinogen III => Coproporphyrin III. Coproporphyrinogen III + 3 Oxygen <=> Coproporphyrin III + 3 Hydrogen peroxide (R04178, EC 1.3.3.15). Catalysed by protoporphyrinogen/coproporphyrinogen III oxidase: hemG.
(8) Coproporphyrin III => Fe-coproporphyrin III. Fe-coproporphyrin III + 2 H+ <=> Coproporphyrin III + Fe2+ (R11329, EC 4.99.1.9). Catalysed by protoporphyrin/coproporphyrin ferrochelatase: NEH16_07225.
(9) Fe-coproporphyrin III => Heme. Fe-coproporphyrin III + 2 Hydrogen peroxide <=> Heme + 2 CO2 + 4 H2O (R11522, EC 1.3.98.5). Catalysed by hydrogen peroxide-dependent heme synthase: NEH16_05765.

Siroheme biosynthesis, glutamyl-tRNA => siroheme (module M00846, partly present):
(1) L-Glutamyl-tRNA(Glu) => (S)-4-Amino-5-oxopentanoate. Reaction R04109 (NEH16_17890), as in step 2 of module M00121.
(2) (S)-4-Amino-5-oxopentanoate => 5-Aminolevulinate. Reaction R02272 (hemL), as in step 3 of module M00121.
(3) 5-Aminolevulinate => Porphobilinogen. Reaction R00036. No gene is listed for this step.
(4) Porphobilinogen => Hydroxymethylbilane. Reaction R00084. No gene is listed for this step.
(5) Hydroxymethylbilane => Uroporphyrinogen III. Reaction R03165 (NEH16_19835, NEH16_17900), as in step 6 of module M00121.
(6) Uroporphyrinogen III => Precorrin 2. Reaction R03194 (cobA, NEH16_17900), as in step 1 of module M00925.
(7) Precorrin 2 => Sirohydrochlorin. Precorrin 2 + NAD+ <=> Sirohydrochlorin + NADH + H+ (R03947, EC 1.3.1.76). Catalysed by uroporphyrin-III C-methyltransferase / precorrin-2 dehydrogenase / sirohydrochlorin ferrochelatase: cobA.
(8) Sirohydrochlorin => Siroheme. Siroheme + 2 H+ <=> Fe2+ + Sirohydrochlorin (R02864, EC 4.99.1.4). Catalysed by uroporphyrin-III C-methyltransferase / precorrin-2 dehydrogenase / sirohydrochlorin ferrochelatase: cobA.

NAD biosynthesis, tryptophan => quinolinate => NAD (module M00912, partly present):
(1) L-Tryptophan => L-Formylkynurenine. L-Tryptophan + Oxygen <=> L-Formylkynurenine (R00678, EC 1.13.11.11). Catalysed by tryptophan 2,3-dioxygenase: NEH16_16870.
(2) L-Formylkynurenine => L-Kynurenine. Reaction R01959. No gene is listed for this step.
(3) L-Kynurenine => 3-Hydroxy-L-kynurenine. Reaction R01960. No gene is listed for this step.
(4) 3-Hydroxy-L-kynurenine => 3-Hydroxyanthranilate. 3-Hydroxy-L-kynurenine + H2O <=> 3-Hydroxyanthranilate + L-Alanine (R02668, EC 3.7.1.3). Catalysed by kynureninase: kynU (NEH16_16875).
(5) 3-Hydroxyanthranilate => 2-Amino-3-carboxymuconate semialdehyde. 3-Hydroxyanthranilate + Oxygen <=> 2-Amino-3-carboxymuconate semialdehyde (R02665, EC 1.13.11.6). Catalysed by 3-hydroxyanthranilate 3,4-dioxygenase: NEH16_30280.
(6) 2-Amino-3-carboxymuconate semialdehyde => Quinolinate. Quinolinate + H2O <=> 2-Amino-3-carboxymuconate semialdehyde (R04293). Non-enzymatic.
(7) Quinolinate => Nicotinate D-ribonucleotide. Reaction R03348 (nadC), as in step 3 of module M00115.
(8) Nicotinate D-ribonucleotide => Deamino-NAD+. Reaction R03005 (nadD), as in step 4 of module M00115.
(9) Deamino-NAD+ => NAD+. Reaction R00257 (NEH16_22880), as in step 5 of module M00115.

Thiamine biosynthesis, prokaryotes, AIR (+ DXP/glycine) => TMP/TPP (module M00895, partly present):
(1) Sulfur-carrier protein => Adenylyl-[sulfur-carrier protein]. Reaction R07459. No gene is listed for this step.
(2) Adenylyl-[sulfur-carrier protein] => Thiocarboxy-[sulfur-carrier protein]. Reaction R07461. No gene is listed for this step.
(3) New starting compound: Glycine => Iminoglycine. Glycine + Oxygen <=> Iminoglycine + Hydrogen peroxide (R07463, EC 1.4.3.19). Catalysed by glycine oxidase: thiO (NEH16_23580).
